2-Oxocarboxylic acid metabolism - Staphylococcus aureus subsp. aureus 71193 (MSSA)
KEGG pathway sud01210
Organism: Staphylococcus aureus subsp. aureus 71193 (MSSA) (Prokaryotes > Bacteria > Bacilli > Staphylococcus)
The steps and any description are KEGG's general ones. This genome's genes are matched to them by orthology.
Class: Pathway map

[Valine/isoleucine biosynthesis, pyruvate => valine / 2-oxobutanoate => isoleucine (module M00019, complete in this genome)]
Step 1: Pyruvate => (S)-2-Acetolactate. (S)-2-Acetolactate + CO2 <=> 2 Pyruvate (R00226, EC 2.2.1.6). Catalysed by acetolactate synthase I/II/III large subunit: ST398NM01_2093, ST398NM01_2268; acetolactate synthase I/III small subunit: ST398NM01_2094.
Step 2: (S)-2-Acetolactate <=> 3-Hydroxy-3-methyl-2-oxobutanoic acid (R05071, EC 1.1.1.86). Catalysed by ketol-acid reductoisomerase: ST398NM01_2095.
Step 3: 3-Hydroxy-3-methyl-2-oxobutanoic acid => (R)-2,3-Dihydroxy-3-methylbutanoate. (R)-2,3-Dihydroxy-3-methylbutanoate + NADP+ <=> 3-Hydroxy-3-methyl-2-oxobutanoic acid + NADPH + H+ (R04440, EC 1.1.1.86). Catalysed by ketol-acid reductoisomerase: ST398NM01_2095.
Alternative to steps 2-3: (S)-2-Acetolactate => (R)-2,3-Dihydroxy-3-methylbutanoate. (R)-2,3-Dihydroxy-3-methylbutanoate + NADP+ <=> (S)-2-Acetolactate + NADPH + H+ (R04439, EC 1.1.1.86). Catalysed by ketol-acid reductoisomerase: ST398NM01_2095.
Step 4: (R)-2,3-Dihydroxy-3-methylbutanoate => 3-Methyl-2-oxobutanoic acid. (R)-2,3-Dihydroxy-3-methylbutanoate <=> 3-Methyl-2-oxobutanoic acid + H2O (R04441, EC 4.2.1.9). Catalysed by dihydroxy-acid dehydratase: ST398NM01_2092.
Step 5: 3-Methyl-2-oxobutanoic acid <=> L-Valine. L-Valine + 2-Oxoglutarate <=> 3-Methyl-2-oxobutanoic acid + L-Glutamate (R01214, EC 2.6.1.42). Catalysed by branched-chain amino acid aminotransferase: ST398NM01_0629.
Step 6: New starting compound: 2-Oxobutanoate => (S)-2-Aceto-2-hydroxybutanoate. Pyruvate + 2-Oxobutanoate <=> (S)-2-Aceto-2-hydroxybutanoate + CO2 (R08648, EC 2.2.1.6). Catalysed by acetolactate synthase I/II/III large subunit: ST398NM01_2093, ST398NM01_2268; acetolactate synthase I/III small subunit: ST398NM01_2094.
Step 7: (S)-2-Aceto-2-hydroxybutanoate <=> (R)-3-Hydroxy-3-methyl-2-oxopentanoate (R05069, EC 1.1.1.86). Catalysed by ketol-acid reductoisomerase: ST398NM01_2095.
Step 8: (R)-3-Hydroxy-3-methyl-2-oxopentanoate => (R)-2,3-Dihydroxy-3-methylpentanoate. (R)-2,3-Dihydroxy-3-methylpentanoate + NADP+ <=> (R)-3-Hydroxy-3-methyl-2-oxopentanoate + NADPH + H+ (R05068, EC 1.1.1.86). Catalysed by ketol-acid reductoisomerase: ST398NM01_2095.
Step 9: (R)-2,3-Dihydroxy-3-methylpentanoate => (S)-3-Methyl-2-oxopentanoic acid. (R)-2,3-Dihydroxy-3-methylpentanoate <=> (S)-3-Methyl-2-oxopentanoic acid + H2O (R05070, EC 4.2.1.9). Catalysed by dihydroxy-acid dehydratase: ST398NM01_2092.
Step 10: (S)-3-Methyl-2-oxopentanoic acid <=> L-Isoleucine. L-Isoleucine + 2-Oxoglutarate <=> (S)-3-Methyl-2-oxopentanoic acid + L-Glutamate (R02199, EC 2.6.1.42). Catalysed by branched-chain amino acid aminotransferase: ST398NM01_0629.

[Citrate cycle, first carbon oxidation, oxaloacetate => 2-oxoglutarate (module M00010, complete in this genome)]
Step 1: Oxaloacetate + Acetyl-CoA => Citrate. Citrate + CoA <=> Acetyl-CoA + H2O + Oxaloacetate (R00351, EC 2.3.3.5). Catalysed by 2-methylcitrate synthase: ST398NM01_1749.
Step 2: Citrate => Isocitrate. Citrate <=> cis-Aconitate + H2O (R01325, EC 4.2.1.3). Catalysed by aconitate hydratase A / 2-methylisocitrate dehydratase: ST398NM01_1352. Then: Isocitrate <=> cis-Aconitate + H2O (R01900, EC 4.2.1.3). Catalysed by aconitate hydratase A / 2-methylisocitrate dehydratase: ST398NM01_1352. Alternatively: Citrate <=> Isocitrate (R01324, EC 4.2.1.3). Catalysed by aconitate hydratase A / 2-methylisocitrate dehydratase: ST398NM01_1352.
Step 3: Isocitrate => 2-Oxoglutarate. Isocitrate + NADP+ <=> Oxalosuccinate + NADPH + H+ (R01899, EC 1.1.1.42). Catalysed by isocitrate dehydrogenase: ST398NM01_1748. Then: Oxalosuccinate <=> 2-Oxoglutarate + CO2 (R00268, EC 1.1.1.42). Catalysed by isocitrate dehydrogenase: ST398NM01_1748. Alternatively: Isocitrate + NADP+ <=> 2-Oxoglutarate + CO2 + NADPH + H+ (R00267, EC 1.1.1.42). Catalysed by isocitrate dehydrogenase: ST398NM01_1748.

[Leucine biosynthesis, 2-oxoisovalerate => 2-oxoisocaproate (module M00432, complete in this genome)]
Step 1: 3-Methyl-2-oxobutanoic acid + Acetyl-CoA => alpha-Isopropylmalate. alpha-Isopropylmalate + CoA <=> Acetyl-CoA + 3-Methyl-2-oxobutanoic acid + H2O (R01213, EC 2.3.3.13). Catalysed by 2-isopropylmalate synthase: ST398NM01_2096.
Step 2: alpha-Isopropylmalate => (2R,3S)-3-Isopropylmalate. alpha-Isopropylmalate <=> 2-Isopropylmaleate + H2O (R03968, EC 4.2.1.33). Catalysed by 3-isopropylmalate/(R)-2-methylmalate dehydratase large subunit: ST398NM01_2098; 3-isopropylmalate/(R)-2-methylmalate dehydratase small subunit: ST398NM01_2099. Then: (2R,3S)-3-Isopropylmalate <=> 2-Isopropylmaleate + H2O (R04001, EC 4.2.1.33). Catalysed by 3-isopropylmalate/(R)-2-methylmalate dehydratase large subunit: ST398NM01_2098; 3-isopropylmalate/(R)-2-methylmalate dehydratase small subunit: ST398NM01_2099.
Step 3: (2R,3S)-3-Isopropylmalate => 4-Methyl-2-oxopentanoate. (2R,3S)-3-Isopropylmalate + NAD+ <=> (2S)-2-Isopropyl-3-oxosuccinate + NADH + H+ (R04426, EC 1.1.1.85). Catalysed by 3-isopropylmalate dehydrogenase: ST398NM01_2097. Then: 4-Methyl-2-oxopentanoate + CO2 <=> (2S)-2-Isopropyl-3-oxosuccinate (R01652). Non-enzymatic.

[Ornithine biosynthesis, glutamate => ornithine (module M00028, partly present)]
Step 1: L-Glutamate => N-Acetyl-L-glutamate. Acetyl-CoA + L-Glutamate <=> CoA + N-Acetyl-L-glutamate (R00259, EC 2.3.1.1). Catalysed by glutamate N-acetyltransferase / amino-acid N-acetyltransferase: ST398NM01_0198.
Step 2: N-Acetyl-L-glutamate => N-Acetyl-L-glutamate 5-phosphate. ATP + N-Acetyl-L-glutamate <=> ADP + N-Acetyl-L-glutamate 5-phosphate (R02649, EC 2.7.2.8). Catalysed by acetylglutamate kinase: ST398NM01_0196.
Step 3: N-Acetyl-L-glutamate 5-phosphate => N-Acetyl-L-glutamate 5-semialdehyde. N-Acetyl-L-glutamate 5-semialdehyde + Orthophosphate + NADP+ <=> N-Acetyl-L-glutamate 5-phosphate + NADPH + H+ (R03443, EC 1.2.1.38). Catalysed by N-acetyl-gamma-glutamyl-phosphate reductase: ST398NM01_0199.
Step 4: N-Acetyl-L-glutamate 5-semialdehyde => N-Acetylornithine. Reaction R02283. No gene is listed for this step.
Step 5: N-Acetylornithine => L-Ornithine. N-Acetylornithine + L-Glutamate <=> L-Ornithine + N-Acetyl-L-glutamate (R02282, EC 2.3.1.35). Catalysed by glutamate N-acetyltransferase / amino-acid N-acetyltransferase: ST398NM01_0198.

[Isoleucine biosynthesis, pyruvate => 2-oxobutanoate (module M00535, partly present)]
Step 1: Pyruvate => (R)-2-Methylmalate. Reaction R07399. No gene is listed for this step.
Step 2: (R)-2-Methylmalate => 2-Methylmaleate. (R)-2-Methylmalate <=> 2-Methylmaleate + H2O (R03896, EC 4.2.1.35). Catalysed by 3-isopropylmalate/(R)-2-methylmalate dehydratase large subunit: ST398NM01_2098; 3-isopropylmalate/(R)-2-methylmalate dehydratase small subunit: ST398NM01_2099.
Step 3: 2-Methylmaleate => D-erythro-3-Methylmalate. 2-Methylmaleate + H2O <=> D-erythro-3-Methylmalate (R03898, EC 4.2.1.35). Catalysed by 3-isopropylmalate/(R)-2-methylmalate dehydratase large subunit: ST398NM01_2098; 3-isopropylmalate/(R)-2-methylmalate dehydratase small subunit: ST398NM01_2099.
Step 4: D-erythro-3-Methylmalate => 2-Oxobutanoate. 2-Oxobutanoate + CO2 + NADH + H+ <=> D-erythro-3-Methylmalate + NAD+ (R00994, EC 1.1.1.85). Catalysed by 3-isopropylmalate dehydrogenase: ST398NM01_2097.

[Further reactions]
L-Aspartate => 4-Phospho-L-aspartate. ATP + L-Aspartate <=> ADP + 4-Phospho-L-aspartate (R00480, EC 2.7.2.4). Catalysed by aspartate kinase: ST398NM01_1329, ST398NM01_1394.
4-Phospho-L-aspartate => L-Aspartate 4-semialdehyde. L-Aspartate 4-semialdehyde + Orthophosphate + NADP+ <=> 4-Phospho-L-aspartate + NADPH + H+ (R02291, EC 1.2.1.11). Catalysed by aspartate-semialdehyde dehydrogenase: ST398NM01_1395.
2-Oxoglutarate => Succinyl-CoA. 2 Reduced ferredoxin + Succinyl-CoA + CO2 + 2 H+ <=> 2 Oxidized ferredoxin + 2-Oxoglutarate + CoA (R01197, EC 1.2.7.11, 1.2.7.3). Catalysed by 2-oxoglutarate/2-oxoacid ferredoxin oxidoreductase subunit alpha: ST398NM01_1291; 2-oxoglutarate/2-oxoacid ferredoxin oxidoreductase subunit beta: ST398NM01_1292.
2-Oxoglutarate => Succinyl-CoA. 2-Oxoglutarate + CoA + NAD+ <=> Succinyl-CoA + CO2 + NADH + H+ (R08549, EC 1.2.1.105). Catalysed by 2-oxoglutarate dehydrogenase E1 component: ST398NM01_1415; dihydrolipoyl dehydrogenase: ST398NM01_1093, ST398NM01_1584; 2-oxoglutarate dehydrogenase E2 component (dihydrolipoamide succinyltransferase): ST398NM01_1414.
2-Oxoadipate => Glutaryl-CoA. 2-Oxoadipate + CoA + NAD+ <=> Glutaryl-CoA + CO2 + NADH + H+ (R01933, EC 1.2.1.-). Catalysed by dihydrolipoyl dehydrogenase: ST398NM01_1093, ST398NM01_1584; 2-oxoglutarate dehydrogenase E2 component (dihydrolipoamide succinyltransferase): ST398NM01_1414.
Pyruvate => Acetyl-CoA. Pyruvate + CoA + NAD+ <=> Acetyl-CoA + CO2 + NADH + H+ (R00209, EC 1.2.1.104). Catalysed by pyruvate dehydrogenase E1 component subunit alpha: ST398NM01_1090; pyruvate dehydrogenase E1 component subunit beta: ST398NM01_1091; dihydrolipoyl dehydrogenase: ST398NM01_1093, ST398NM01_1584; pyruvate dehydrogenase E2 component (dihydrolipoyllysine-residue acetyltransferase): ST398NM01_1092.
Pyruvate => Acetyl-CoA. 2 Reduced ferredoxin + Acetyl-CoA + CO2 + 2 H+ <=> 2 Oxidized ferredoxin + Pyruvate + CoA (R01196, EC 1.2.7.11). Catalysed by 2-oxoglutarate/2-oxoacid ferredoxin oxidoreductase subunit alpha: ST398NM01_1291; 2-oxoglutarate/2-oxoacid ferredoxin oxidoreductase subunit beta: ST398NM01_1292.
(S)-2-Acetolactate => (R)-Acetoin. (S)-2-Acetolactate <=> (R)-Acetoin + CO2 (R02948, EC 4.1.1.5). Catalysed by acetolactate decarboxylase: ST398NM01_2267, ST398NM01_2649.
3-Methyl-2-oxobutanoic acid => 2-Methylpropanoyl-CoA. 3-Methyl-2-oxobutanoic acid + CoA + NAD+ <=> 2-Methylpropanoyl-CoA + CO2 + NADH + H+ (R01210, EC 1.2.1.25). Catalysed by 2-oxoisovalerate dehydrogenase E1 component subunit alpha: ST398NM01_1583; 2-oxoisovalerate dehydrogenase E1 component subunit beta: ST398NM01_1582; dihydrolipoyl dehydrogenase: ST398NM01_1093, ST398NM01_1584; 2-oxoisovalerate dehydrogenase E2 component (dihydrolipoyl transacylase): ST398NM01_1581.
2-Oxobutanoate <=> (S)-2-Aminobutanoate. (S)-2-Aminobutanoate + 2-Oxoglutarate <=> 2-Oxobutanoate + L-Glutamate (R10991, EC 2.6.1.42). Catalysed by branched-chain amino acid aminotransferase: ST398NM01_0629.
(S)-3-Methyl-2-oxopentanoic acid => (S)-2-Methylbutanoyl-CoA. (S)-3-Methyl-2-oxopentanoic acid + CoA + NAD+ <=> (S)-2-Methylbutanoyl-CoA + CO2 + NADH + H+ (R03171, EC 1.2.1.25). Catalysed by 2-oxoisovalerate dehydrogenase E1 component subunit alpha: ST398NM01_1583; 2-oxoisovalerate dehydrogenase E1 component subunit beta: ST398NM01_1582; dihydrolipoyl dehydrogenase: ST398NM01_1093, ST398NM01_1584; 2-oxoisovalerate dehydrogenase E2 component (dihydrolipoyl transacylase): ST398NM01_1581.
alpha-Isopropylmalate => (2R,3S)-3-Isopropylmalate. (2R,3S)-3-Isopropylmalate <=> alpha-Isopropylmalate (R10170, EC 4.2.1.33). Catalysed by 3-isopropylmalate/(R)-2-methylmalate dehydratase large subunit: ST398NM01_2098; 3-isopropylmalate/(R)-2-methylmalate dehydratase small subunit: ST398NM01_2099.
(2R,3S)-3-Isopropylmalate => 4-Methyl-2-oxopentanoate. (2R,3S)-3-Isopropylmalate + NAD+ <=> 4-Methyl-2-oxopentanoate + CO2 + NADH + H+ (R10052, EC 1.1.1.85). Catalysed by 3-isopropylmalate dehydrogenase: ST398NM01_2097.
4-Methyl-2-oxopentanoate <=> L-Leucine. L-Leucine + 2-Oxoglutarate <=> 4-Methyl-2-oxopentanoate + L-Glutamate (R01090, EC 2.6.1.42). Catalysed by branched-chain amino acid aminotransferase: ST398NM01_0629.
4-Methyl-2-oxopentanoate => 3-Methylbutanoyl-CoA. 4-Methyl-2-oxopentanoate + CoA + NAD+ <=> 3-Methylbutanoyl-CoA + CO2 + NADH + H+ (R01651, EC 1.2.1.25). Catalysed by 2-oxoisovalerate dehydrogenase E1 component subunit alpha: ST398NM01_1583; 2-oxoisovalerate dehydrogenase E1 component subunit beta: ST398NM01_1582; dihydrolipoyl dehydrogenase: ST398NM01_1093, ST398NM01_1584; 2-oxoisovalerate dehydrogenase E2 component (dihydrolipoyl transacylase): ST398NM01_1581.
2-(2'-Methylthio)ethylmalic acid <=> 3-(2'-Methylthio)ethylmalic acid (R08620, EC 4.2.1.170). Catalysed by 3-isopropylmalate/(R)-2-methylmalate dehydratase large subunit: ST398NM01_2098.
Links 2-Oxo-5-methylthiopentanoic acid and Homomethionine. 2-Oxo-5-methylthiopentanoic acid + L-Amino acid <=> Homomethionine + 2-Oxo acid (R08622, EC 2.6.1.-). Catalysed by branched-chain amino acid aminotransferase: ST398NM01_0629.
2-(3'-Methylthio)propylmalic acid <=> 3-(3'-Methylthio)propylmalic acid (R08624, EC 4.2.1.170). Catalysed by 3-isopropylmalate/(R)-2-methylmalate dehydratase large subunit: ST398NM01_2098.
Links 2-Oxo-6-methylthiohexanoic acid and Dihomomethionine. 2-Oxo-6-methylthiohexanoic acid + L-Amino acid <=> Dihomomethionine + 2-Oxo acid (R08626, EC 2.6.1.-). Catalysed by branched-chain amino acid aminotransferase: ST398NM01_0629.
2-(4'-Methylthio)butylmalic acid <=> 3-(4'-Methylthio)butylmalic acid (R08628, EC 4.2.1.170). Catalysed by 3-isopropylmalate/(R)-2-methylmalate dehydratase large subunit: ST398NM01_2098.
2-(5'-Methylthio)pentylmalic acid <=> 3-(5'-Methylthio)pentylmalic acid (R08634, EC 4.2.1.170). Catalysed by 3-isopropylmalate/(R)-2-methylmalate dehydratase large subunit: ST398NM01_2098.
2-(6'-Methylthio)hexylmalic acid <=> 3-(6'-Methylthio)hexylmalic acid (R08641, EC 4.2.1.170). Catalysed by 3-isopropylmalate/(R)-2-methylmalate dehydratase large subunit: ST398NM01_2098.
2-(7'-Methylthio)heptylmalic acid <=> 3-(7'-Methylthio)heptylmalic acid (R08645, EC 4.2.1.170). Catalysed by 3-isopropylmalate/(R)-2-methylmalate dehydratase large subunit: ST398NM01_2098.

[Modules complete in this genome]
Valine/isoleucine biosynthesis, pyruvate => valine / 2-oxobutanoate => isoleucine (M00019)
Citrate cycle, first carbon oxidation, oxaloacetate => 2-oxoglutarate (M00010)
Citrate cycle, second carbon oxidation, 2-oxoglutarate => oxaloacetate (M00011)
Leucine biosynthesis, 2-oxoisovalerate => 2-oxoisocaproate (M00432)
Pyruvate oxidation, pyruvate => acetyl-CoA (M00307)
